One subsystem of 56425.4 (emmamglass/ProbioticsAndWomensHealth), a genome-scale metabolic model of Mycobacterium bohemicum: 6 reactions and 10 genes.
The model file names no subsystems; reactions are grouped by the subsystem or pathway that their identifiers have in BiGG, VMH, KEGG or MetaCyc, so a group may be only a fragment of its pathway.
Identifiers like mjl:Mjls_3768 are KEGG genes, often of other species, which seem to stand in for this genome's matching genes.

1. (+)-trans-carveol: NAD+ oxidoreductase, EC 1.1.1.275
   (+)-trans-Carveol + NAD <=> Carvol + NADH + H+  (cytosol)
   Genes: mjl:Mjls_3768 or mmi:MMAR_4754 or mao:MAP4_3152 or fre:Franean1_4489 or fal:FRAAL2525 or mgi:Mflv_2430 or mnv:MNVI_09910

2. Carveol Dehydrogenase, EC 1.1.1.243
   (-)-trans-Carveol + NADP <=> NADPH + H+ + Carvol  (cytosol)
   Genes: myv:G155_01845

3. (+)-linalool,NADH:oxygen oxidoreductase (8-hydroxylating), EC 1.14.13.151
   (+)-Linalool + NADH + O2 + H+ => (E)-3,7-Dimethylocta-1,6-diene-3,8-diol + H2O + NAD  (cytosol)
   Genes: pla:Plav_0029 or sur:STAUR_6105

4. 8-hydroxylinalool,NADH:oxygen 8-oxidoreductase, EC 1.14.13.-, 1.14.13.151
   NADH + O2 + H+ + (E)-3,7-Dimethylocta-1,6-diene-3,8-diol => (2E)-6-hydroxy-2,6-dimethylocta-2,7-dienal + 2 H2O + NAD  (cytosol)
   Genes: pla:Plav_0029 or sur:STAUR_6105

5. (-)-linalool,NADH:oxygen oxidoreductase (8-hydroxylating), EC 1.14.13.151
   (-)-3,7-dimethyl-1,6-octadien-3-ol + NADH + O2 + H+ => H2O + NAD + (E)-3,7-Dimethylocta-1,6-diene-3,8-diol  (cytosol)
   Genes: pla:Plav_0029 or sur:STAUR_6105

6. Geranyl-Diphosphate Diphosphate-Lyase [Cyclizing, (-)-Endo-Fenchol-Forming], EC 4.2.3.10
   H2O + Geranyldiphosphate <=> Fenchyl alcohol + PPi + H+  (cytosol)

Subsystem: Monoterpenoid biosynthesis